One subsystem of SRR9275485.asm1 (Gibbons-Lab/2021_microbiome_course_data), a genome-scale metabolic model of an organism or community that the file does not name: 10 reactions and 5 genes.
The model file names no subsystems; reactions are grouped by the subsystem or pathway that their identifiers have in BiGG, VMH, KEGG or MetaCyc, so a group may be only a fragment of its pathway.

- N-Acetyl-D-mannosamine + H2O + Phosphoenolpyruvate <-> N-Acetylneuraminate + Phosphate in the cytosol. N-Acetylneuraminate pyruvate-lyase (EC 2.5.1.56), no gene assigned. Rhea 19273, 19274; KEGG R01804; MetaNetX MNXR95297.
- H2O + Two linked disacharide pentapeptide and tripeptide murein units (uncrosslinked, middle of chain) -> D-Alanine + Two linked disacharide tetrapeptide and tripeptide murein units (uncrosslinked, middle of chain) in the periplasm. Murein D,D-carboxypeptidase (murein5p3p) (periplasm) (EC 3.4.16.4), no gene assigned. MetaNetX MNXR143209.
- 2 Undecaprenyl-diphospho-N-acetylmuramoyl-(N-acetylglucosamine)-L-ala-D-glu-meso-2,6-diaminopimeloyl-D-ala-D-ala [cytosol] -> 2 H+ [cytosol] + Two linked disacharide pentapeptide murein units (uncrosslinked, middle of chain) [periplasm] + 2 Undecaprenyl diphosphate [cytosol]. Murein polymerizing transglycosylase, encoded by k141_13_108 or k141_49_7 or k141_65_15 or (k141_13_108 and k141_49_7) or (k141_49_11 and k141_49_7) or (k141_49_7 and k141_65_15). MetaNetX MNXR143249.
- Two linked disacharide pentapeptide murein units (uncrosslinked, middle of chain) -> D-Alanine + Two disacharide linked murein units, pentapeptide crosslinked tetrapeptide (A2pm->D-ala) (middle of chain) in the periplasm. Murein crosslinking transpeptidase 1A:(A2pm->D-ala) (periplasm), encoded by k141_13_108 or k141_164_15 or k141_49_11 or k141_65_15. MetaNetX MNXR101426.
- H2O + Two disacharide linked murein units, pentapeptide crosslinked tetrapeptide (A2pm->D-ala) (middle of chain) -> D-Alanyl-D-alanine + Two disacharide linked murein units, tripeptide crosslinked tetrapeptide (A2pm->D-ala) (middle of chain) in the periplasm. Murein L,D-carboxypeptidase (murein5px4p) (periplasm) (EC 3.4.17.13), no gene assigned. MetaNetX MNXR143237.
- Two linked disacharide pentapeptide murein units (uncrosslinked, middle of chain) -> D-Alanyl-D-alanine + Two disacharide linked murein units, pentapeptide corsslinked tripeptide (A2pm->A2pm) (middle of chain) in the periplasm. Murein crosslinking transpeptidase 1B:(A2pm->A2pm) (periplasm), encoded by k141_13_108 or k141_164_15 or k141_49_11 or k141_65_15. MetaNetX MNXR143204.
- H2O + Two disacharide linked murein units, pentapeptide corsslinked tripeptide (A2pm->A2pm) (middle of chain) -> D-Alanyl-D-alanine + Two disacharide linked murein units, tripeptide crosslinked tripeptide (A2pm->A2pm) (middle of chain) in the periplasm. Murein L,D-carboxypeptidase (murein5px3p) (periplasm) (EC 3.4.17.13), no gene assigned. MetaNetX MNXR143241.
- Two linked disacharide pentapeptide murein units (uncrosslinked, middle of chain) [periplasm] + Undecaprenyl-diphospho-N-acetylmuramoyl-(N-acetylglucosamine)-L-ala-D-glu-meso-2,6-diaminopimeloyl-D-ala-D-ala [cytosol] -> H+ [cytosol] + Three linked disacharide pentapeptide murein units (uncrosslinked, middle of chain) [periplasm] + Undecaprenyl diphosphate [cytosol]. Murein polymerizing transglycosylase 2 (three linked units), encoded by k141_13_108 or k141_49_7 or k141_65_15 or (k141_13_108 and k141_49_7) or (k141_49_11 and k141_49_7) or (k141_49_7 and k141_65_15). MetaNetX MNXR143250.
- Three linked disacharide pentapeptide murein units (uncrosslinked, middle of chain) -> 2 D-Alanine + Three disacharide linked murein units (pentapeptide crosslinked tetrapeptide (A2pm->D-ala) tetrapeptide corsslinked tetrapeptide (A2pm->D-ala)) (middle of chain) in the periplasm. Murein crosslinking transpeptidase 1A:(A2pm->D-ala) (periplasm), encoded by k141_13_108 or k141_164_15 or k141_49_11 or k141_65_15. MetaNetX MNXR143205.
- H2O + Three disacharide linked murein units (pentapeptide crosslinked tetrapeptide (A2pm->D-ala) tetrapeptide corsslinked tetrapeptide (A2pm->D-ala)) (middle of chain) -> D-Alanine + Three disacharide linked murein units (tetrapeptide crosslinked tetrapeptide (A2pm->D-ala) & tetrapeptide corsslinked tetrapeptide (A2pm->D-ala)) (middle of chain) in the periplasm. Murein D,D-carboxypeptidase (murein5px4px4p) (periplasm) (EC 3.4.16.4), no gene assigned. MetaNetX MNXR143207.

Subsystem: Murein Biosynthesis